One subsystem of SRR9206183.asm1 (Gibbons-Lab/2021_microbiome_course_data), a genome-scale metabolic model of an organism or community that the file does not name: 4 reactions and 7 genes.
The model file names no subsystems; reactions are grouped by the subsystem or pathway that their identifiers have in BiGG, VMH, KEGG or MetaCyc, so a group may be only a fragment of its pathway.

1. Fatty acid biosynthesis (n-C14:1)
   Dodecanoyl-ACP (n-C12:0ACP) + 2 H+ + Malonyl-[acyl-carrier protein] + NADPH -> Acyl carrier protein + CO2 + H2O + NADP+ + Cis-tetradec-7-enoyl-[acyl-carrier protein] (n-C14:1)  (cytosol)
   Genes: (k141_109_57 and k141_121_24 and k141_132_44 and k141_20_133 and k141_72_442) or (k141_109_57 and k141_132_44 and k141_150_168 and k141_20_133 and k141_72_442)

2. B-ketoacyl synthetase (octadecanoate), EC 2.3.1.41
   Acetyl-CoA + 23 H+ + 8 Malonyl CoA + 16 NADPH -> 8 CO2 + 9 CoA + 7 H2O + 16 NADP+ + Octadecanoate (n-C18:0)  (cytosol)
   Genes: (k141_109_57 and k141_121_24 and k141_49_3 and k141_72_442) or (k141_109_57 and k141_121_24 and k141_20_133 and k141_49_3 and k141_72_442)

3. B-ketoacyl synthetase (n-C18:1)
   Acetyl-CoA + 22 H+ + 8 Malonyl CoA + 15 NADPH -> 8 CO2 + 9 CoA + 7 H2O + 15 NADP+ + Octadecenoate (n-C18:1)  (cytosol)
   Genes: (k141_109_57 and k141_121_24 and k141_49_3 and k141_72_442) or (k141_109_57 and k141_121_24 and k141_20_133 and k141_49_3 and k141_72_442)

4. B-ketoacyl synthetase (n-C16:1)
   Acetyl-CoA + 19 H+ + 7 Malonyl CoA + 13 NADPH -> 7 CO2 + 8 CoA + 6 H2O + Hexadecenoate (n-C16:1) + 13 NADP+  (cytosol)
   Genes: (k141_109_57 and k141_121_24 and k141_49_3 and k141_72_442) or (k141_109_57 and k141_121_24 and k141_20_133 and k141_49_3 and k141_72_442)

Subsystem: Fatty acid synthesis